One subsystem of EMBL GEMs Bacillus atrophaeus SRCM101359, a genome-scale metabolic model of Bacillus atrophaeus SRCM101359: 3 reactions and 1 gene.
The model file names no subsystems; reactions are grouped by the subsystem or pathway that their identifiers have in BiGG, VMH, KEGG or MetaCyc, so a group may be only a fragment of its pathway.

reaction | equation | compartment | EC | gene rule | PMID
3-oxoadipate enol-lactone hydrolase | H2O + 5-Oxo-4,5-dihydrofuran-2-acetate => H+ + 3-Oxoadipate | cytosol | 3.1.1.24 | WP_088116462.1 | -
Protocatechuate 3 4 dioxygenase | O2 + 3,4-Dihydroxybenzoate => 2 H+ + Cis,cis-Butadiene-1,2,4-tricarboxylate | cytosol | 1.13.11.3 | - | -
MUCCY kt | H+ + Cis,cis-Butadiene-1,2,4-tricarboxylate => 4-Carboxymuconolactone | cytosol | 5.5.1.2 | - | -

Subsystem: Aromatic Compounds Degradation, B Ketoadipate pathway